gamma-glutamyl cycle in an organism or community that the file does not name
Subsystem of new_model_v2 (LewisLabUCSD/celegans_reconciliation), a genome-scale metabolic model of an organism or community that the file does not name. It holds 7 reactions and 2 genes.

1. RXN909_260_c, EC 2.3.2.4
   L-glutamyl-asparagine -> L-Asparagine + 5-Oxoproline  (cytosol)
   Genes: C44B7.7
   Note: proteins: C44B7.7

2. 5-oxoprolinase (ATP-hydrolysing), EC 3.5.2.9
   ATP + 2 H2O + 5-Oxoproline -> ADP + 2 H+ + Phosphate + L-Glutamate  (cytosol)
   Genes: Y38F2AR.12
   Note: proteins: MONOMER909-2408

3. RXN909_241_c, EC 2.3.2.4
   L-glutamyl-methionine -> H+ + L-Methionine + 5-Oxoproline  (cytosol)
   Genes: C44B7.7
   Note: proteins: C44B7.7

4. RXN909_238_c, EC 2.3.2.4
   L-glutamyl-Serine -> H+ + L-Serine + 5-Oxoproline  (cytosol)
   Genes: C44B7.7
   Note: proteins: C44B7.7

5. RXN909_237_c, EC 2.3.2.4
   Gamma-L-glutamyl-D-alanine -> H+ + L-Alanine + 5-Oxoproline  (cytosol)
   Genes: C44B7.7
   Note: proteins: C44B7.7

6. RXN909_239_c, EC 2.3.2.4
   gamma-L-Glutamyl-L-cysteine -> H+ + L-Cysteine + 5-Oxoproline  (cytosol)
   Genes: C44B7.7
   Note: proteins: C44B7.7

7. RXN909_240_c, EC 2.3.2.4
   L-glutamyl-glutamine -> H+ + L-Glutamine + 5-Oxoproline  (cytosol)
   Genes: C44B7.7
   Note: proteins: C44B7.7